# Fructose and mannose metabolism - Klebsiella pneumoniae 32192
KEGG pathway kpne00051
Organism: Klebsiella pneumoniae 32192 (Prokaryotes > Bacteria > Enterobacteria > Klebsiella)
Genes are placed on KEGG's reference pathway by orthology. The organism may not use every step.
Class: Metabolism > Carbohydrate metabolism

Reactions:
- D-Fructose 6-phosphate <=> D-Mannose 6-phosphate. D-Mannose 6-phosphate <=> D-Fructose 6-phosphate (R00772, EC 5.3.1.8). Catalysed by mannose-6-phosphate isomerase: KU54_014105.
- D-Fructose => D-Fructose 6-phosphate. ATP + D-Fructose <=> ADP + D-Fructose 6-phosphate (R00760, EC 2.7.1.4). Catalysed by fructokinase: KU54_005705, KU54_021090, KU54_019805.
- D-Fructose 6-phosphate => D-Fructose 1,6-bisphosphate. ATP + D-Fructose 6-phosphate <=> ADP + D-Fructose 1,6-bisphosphate (R00756, EC 2.7.1.11). Catalysed by 6-phosphofructokinase 1: KU54_026400, KU54_026555; 6-phosphofructokinase 2: KU54_010475.
- D-Fructose 1,6-bisphosphate => D-Fructose 6-phosphate. D-Fructose 1,6-bisphosphate + H2O <=> D-Fructose 6-phosphate + Orthophosphate (R00762, EC 3.1.3.11). Catalysed by fructose-1,6-bisphosphatase II: KU54_000560; fructose-1,6-bisphosphatase I: KU54_024185.
- D-Fructose 1,6-bisphosphate <=> D-Glyceraldehyde 3-phosphate. D-Fructose 1,6-bisphosphate <=> Glycerone phosphate + D-Glyceraldehyde 3-phosphate (R01068, EC 4.1.2.13). Catalysed by fructose-bisphosphate aldolase, class II: KU54_004320, KU54_026540, KU54_021030; fructose-bisphosphate aldolase, class I: KU54_008350.
- D-Glyceraldehyde 3-phosphate <=> Glycerone phosphate (R01015, EC 5.3.1.1). Catalysed by triosephosphate isomerase (TIM): KU54_000540.
- D-Fructose 1-phosphate <=> Glycerone phosphate + D-Glyceraldehyde (R02568, EC 4.1.2.13). Catalysed by fructose-bisphosphate aldolase, class II: KU54_004320, KU54_026540, KU54_021030; fructose-bisphosphate aldolase, class I: KU54_008350.
- D-Fructose 1-phosphate => D-Fructose 1,6-bisphosphate. ATP + D-Fructose 1-phosphate <=> ADP + D-Fructose 1,6-bisphosphate (R13203, EC 2.7.1.56). Catalysed by 1-phosphofructokinase: fruK (KU54_008090).
- D-Fructose => D-Fructose 1-phosphate. Protein N(pi)-phospho-L-histidine + D-Fructose <=> Protein histidine + D-Fructose 1-phosphate (R03232, EC 2.7.1.202). Catalysed by fructose PTS system EIIA component: KU54_012810; fructose PTS system EIIB component: KU54_012820; fructose PTS system EIIBC or EIIC component: KU54_012825, KU54_003000, KU54_008095.
- D-Mannose => D-Mannose 6-phosphate. Protein N(pi)-phospho-L-histidine + D-Mannose <=> Protein histidine + D-Mannose 6-phosphate (R02630, EC 2.7.1.191). Catalysed by mannose PTS system EIIA component: KU54_019525; mannose PTS system EIIAB component: KU54_009655; mannose PTS system EIIC component: KU54_009650; mannose PTS system EIID component: KU54_009645.
- L-Rhamnose <=> L-Rhamnulose (R02437, EC 5.3.1.14). Catalysed by L-rhamnose isomerase: KU54_026455.
- L-Rhamnulose => L-Rhamnulose 1-phosphate. ATP + L-Rhamnulose <=> ADP + L-Rhamnulose 1-phosphate (R03014, EC 2.7.1.5). Catalysed by rhamnulokinase: KU54_026450.
- L-Rhamnulose 1-phosphate => (S)-Lactaldehyde + Glycerone phosphate. L-Rhamnulose 1-phosphate <=> Glycerone phosphate + (S)-Lactaldehyde (R02263, EC 4.1.2.19). Catalysed by rhamnulose-1-phosphate aldolase: KU54_026460.
- 2-Dehydro-3-deoxy-L-rhamnonate => (S)-Lactaldehyde. 2-Dehydro-3-deoxy-L-rhamnonate <=> (S)-Lactaldehyde + Pyruvate (R02261, EC 4.1.2.53). Catalysed by 2-dehydro-3-deoxy-L-rhamnonate aldolase: KU54_007825.
- D-Sorbitol <=> D-Fructose. D-Sorbitol + NAD+ <=> D-Fructose + NADH + H+ (R00875, EC 1.1.1.14). Catalysed by L-iditol 2-dehydrogenase: KU54_015740.
- alpha-D-Glucose <=> D-Fructose (R00878, EC 5.3.1.5). Catalysed by xylose isomerase: KU54_023690, KU54_000930.
- D-Sorbitol => Sorbitol 6-phosphate. Protein N(pi)-phospho-L-histidine + D-Sorbitol <=> Protein histidine + Sorbitol 6-phosphate (R05820, EC 2.7.1.198). Catalysed by glucitol/sorbitol PTS system EIIA component: KU54_005900; glucitol/sorbitol PTS system EIIB component: srlE (KU54_005905); glucitol/sorbitol PTS system EIIC component: srlA (KU54_005910).
- Sorbitol 6-phosphate <=> Sorbose 1-phosphate. Sorbitol 6-phosphate + NADP+ <=> Sorbose 1-phosphate + NADPH + H+ (R03234, EC 1.1.1.-). Catalysed by L-sorbose 1-phosphate reductase: KU54_025405.
- Sorbitol 6-phosphate <=> D-Fructose 6-phosphate. Sorbitol 6-phosphate + NAD+ <=> D-Fructose 6-phosphate + NADH + H+ (R07133, EC 1.1.1.140). Catalysed by sorbitol-6-phosphate 2-dehydrogenase: KU54_005895, KU54_025380.
- L-Fucose <=> L-Fuculose (R03163, EC 5.3.1.25, 5.3.1.3). Catalysed by L-fucose/D-arabinose isomerase: fucI (KU54_005290).
- L-Fuculose => L-Fuculose 1-phosphate. ATP + L-Fuculose <=> ADP + L-Fuculose 1-phosphate (R03241, EC 2.7.1.51). Catalysed by L-fuculokinase: KU54_005285.
- L-Fuculose 1-phosphate => (S)-Lactaldehyde + Glycerone phosphate. L-Fuculose 1-phosphate <=> Glycerone phosphate + (S)-Lactaldehyde (R02262, EC 4.1.2.17). Catalysed by L-fuculose-phosphate aldolase: KU54_005305.
- D-Allulose 6-phosphate <=> D-Fructose 6-phosphate (R09031, EC 5.1.3.-). Catalysed by D-allulose-6-phosphate 3-epimerase: KU54_012805, KU54_013045.
- L-Sorbose => Sorbose 1-phosphate. Protein N(pi)-phospho-L-histidine + L-Sorbose <=> Protein histidine + Sorbose 1-phosphate (R04076, EC 2.7.1.206). Catalysed by sorbose PTS system EIIA component: KU54_025385; sorbose PTS system EIIB component: KU54_025390; sorbose PTS system EIIC component: KU54_025395; sorbose PTS system EIID component: KU54_025400.
- D-Mannitol 1-phosphate <=> D-Fructose 6-phosphate. D-Mannitol 1-phosphate + NAD+ <=> D-Fructose 6-phosphate + NADH + H+ (R00758, EC 1.1.1.17). Catalysed by mannitol-1-phosphate 5-dehydrogenase: KU54_000855.
- Mannitol <=> D-Fructose. Mannitol + NAD+ <=> D-Fructose + NADH + H+ (R00868, EC 1.1.1.11). Catalysed by D-arabinitol 4-dehydrogenase: KU54_008380.
- D-Mannitol 1-phosphate <=> Mannitol. D-Mannitol 1-phosphate + H2O <=> Mannitol + Orthophosphate (R02167, EC 3.1.3.22). Catalysed by mannitol-1-/sugar-/sorbitol-6-phosphatase: KU54_007650; mannitol-1-/sugar-/sorbitol-6-/2-deoxyglucose-6-phosphatase: KU54_015490, KU54_008395.
- Mannitol => D-Mannitol 1-phosphate. Protein N(pi)-phospho-L-histidine + Mannitol <=> Protein histidine + D-Mannitol 1-phosphate (R02704, EC 2.7.1.197). Catalysed by mannitol PTS system EIIA component: KU54_013150; mannitol PTS system EIICBA or EIICB component: KU54_000860.

Other genes on the map:
- KU54_003260: dihydroxyacetone kinase
